Cysteine Metabolism in an organism or community that the file does not name
Subsystem of NP_bin_60_pep (JianfengLiu1/Biohydrogen_GEMs_iMeta), a genome-scale metabolic model of an organism or community that the file does not name. It holds 9 reactions and 13 genes.
The model file names no subsystems; reactions are grouped by the subsystem or pathway that their identifiers have in BiGG, VMH, KEGG or MetaCyc, so a group may be only a fragment of its pathway.

1. 3-sulfino-alanine transaminase (irreversible), EC 2.6.1.1
   3-Sulfino-L-alanine + 2-Oxoglutarate + H+ <-> 3-Sulfinopyruvate + L-Glutamate  (cytosol)

2. Alanyl aminopeptidase (cys-gly), EC 3.4.11.1, 3.4.11.2, 3.4.11.23, 3.4.13.-, 3.4.13.18
   Cys Gly + H2O -> L-Cysteine + Glycine  (cytosol)
   Genes: NP_bin_60_GM001351 or NP_bin_60_GM001995 or (NP_bin_60_GM000947 and NP_bin_60_GM001807)

3. Cysteine Desulfhydrase, EC 4.4.1.1, 4.4.1.28, 4.4.1.8
   L-Cysteine + H2O -> Hydrogen sulfide + Ammonium + Pyruvate  (cytosol)
   Genes: NP_bin_60_GM000432 or NP_bin_60_GM000694 or NP_bin_60_GM000988

4. ASPA2
   3-Sulfino-L-alanine + 2-Oxoglutarate + H+ -> 3-Sulfinopyruvate + L-Glutamate  (cytosol)
   Genes: NP_bin_60_GM001410

5. Sulfate adenyltransferase, EC 2.7.7.4
   ATP + GTP + H2O + Sulfate -> Adenosine 5'-phosphosulfate + GDP + Phosphate + Diphosphate  (cytosol)
   Genes: NP_bin_60_GM000874

6. Adenylyl-sulfate kinase, EC 2.7.1.25
   Adenosine 5'-phosphosulfate + ATP -> ADP + H+ + 3'-Phosphoadenylyl sulfate  (cytosol)
   Genes: NP_bin_60_GM000874 and NP_bin_60_GM000896

7. Phosphoadenylyl-sulfate reductase (thioredoxin), EC 1.8.4.8
   3'-Phosphoadenylyl sulfate + Reduced thioredoxin -> 2 H+ + Adenosine 3',5'-bisphosphate + Sulfite + Oxidized thioredoxin  (cytosol)
   Genes: NP_bin_60_GM000290

8. 3',5'-bisphosphate nucleotidase, EC 3.1.3.7, 3.1.3.97
   H2O + Adenosine 3',5'-bisphosphate -> AMP + Phosphate  (cytosol)
   Genes: NP_bin_60_GM000535 or NP_bin_60_GM000731

9. Serine O-acetyltransferase, EC 2.3.1.30
   Acetyl-CoA + L-Serine <-> O-Acetyl-L-serine + CoA  (cytosol)

Genes: NP_bin_60_GM000874, NP_bin_60_GM000896, NP_bin_60_GM001351, NP_bin_60_GM001995, NP_bin_60_GM000947, NP_bin_60_GM001807, NP_bin_60_GM001410, NP_bin_60_GM000535, NP_bin_60_GM000731, NP_bin_60_GM000432, NP_bin_60_GM000694, NP_bin_60_GM000988, NP_bin_60_GM000290